A KEGG organism pathway
Organism: Hymenobacter sp. DG25A (Prokaryotes > Bacteria > Bacteroidota > Hymenobacter)
The steps and any description are KEGG's general ones. This genome's genes are matched to them by orthology.

Reactions
Thiamin monophosphate => Thiamin diphosphate. ATP + Thiamin monophosphate <=> ADP + Thiamin diphosphate (R00617, EC 2.7.4.16). Catalysed by thiamine-monophosphate kinase: AM218_04490.
Thiamin monophosphate => Thiamine. Thiamin monophosphate + H2O <=> Thiamine + Orthophosphate (R02135, EC 3.1.3.100). Catalysed by ribosome biogenesis GTPase / thiamine phosphate phosphatase: AM218_07375.
Thiamin diphosphate => Thiamin monophosphate. Thiamin diphosphate + H2O <=> Thiamin monophosphate + Orthophosphate (R00615, EC 3.6.1.-). Catalysed by ribosome biogenesis GTPase / thiamine phosphate phosphatase: AM218_07375.
Thiamin diphosphate => Thiamin triphosphate. Thiamin diphosphate + ADP <=> Thiamin triphosphate + AMP (R11319, EC 2.7.4.3). Catalysed by adenylate kinase: AM218_10410.
D-Glyceraldehyde 3-phosphate + Pyruvate => 1-Deoxy-D-xylulose 5-phosphate. Pyruvate + D-Glyceraldehyde 3-phosphate <=> 1-Deoxy-D-xylulose 5-phosphate + CO2 (R05636, EC 2.2.1.7). Catalysed by 1-deoxy-D-xylulose-5-phosphate synthase: AM218_00415.
[Enzyme]-cysteine + L-Cysteine => [Enzyme]-S-sulfanylcysteine. [Enzyme]-cysteine + L-Cysteine <=> [Enzyme]-S-sulfanylcysteine + L-Alanine (R07460, EC 2.8.1.7). Catalysed by cysteine desulfurase: AM218_04375, AM218_12430.

The pathway described above: Thiamine metabolism - Hymenobacter sp. DG25A
KEGG pathway hye00730
Class: Metabolism > Metabolism of cofactors and vitamins
